Reactions with no subsystem in Gardnerella vaginalis
Subsystem of 2702.176 (emmamglass/bacterialvaginosis_interactions), a genome-scale metabolic model of Gardnerella vaginalis. It holds 99 reactions and 46 genes.
Identifiers like abq:ABAZ39_06030 are KEGG genes, often of other species, which seem to stand in for this genome's matching genes.

reaction | equation | compartment | EC | gene rule | PMID
ATP:adenylylsulfate 3'-phosphotransferase | Adenylylselenate + ATP <=> 3'-Phosphoadenylylselenate + ADP + H+ | cytosol | 2.7.1.25 | abq:ABAZ39_06030 or rpe:RPE_1761 or gak:X907_0578 | -
rxn11637 | NADPH + 3'-Phosphoadenylylselenate <=> NADP + Adenosine 3-5-bisphosphate + H+ + Selenite | cytosol | - | - | -
3'(2'),5'-BISPHOSPHATE-NUCLEOTIDASE-RXN | Adenosine 3-5-bisphosphate + H2O => Phosphate + AMP | cytosol | 3.1.3.7 | kst:KSMBR1_2007 or gvh:HMPREF9231_1063 | -
Hydrogen-sulfide:ferredoxin oxidoreductase | 3 H2O + Selenide + 6 Oxidizedferredoxin <=> 7 H+ + Selenite + 6 Reducedferredoxin | cytosol | 1.8.7.1 | - | -
Hydrogen selenide:NADP+ oxidoreductase | 3 H2O + 3 NADPH + Selenide <=> 3 NADP + 10 H+ + Selenite | cytosol | 1.8.1.2 | - | -
Udp-Glucose:1,2-Diacyl-3-O-(Alpha-D-Glucopyranosyl)-Sn-Glycerol (1->2) Glucosyltransferase | 1,2-Diacyl-3-O-(alpha-D-glucopyranosyl)-sn-glycerol + UDP-glucose <=> Glcalpha1->2Glcalpha1->3acyl2Gro + UDP | cytosol | 2.4.1.208 | fma:FMG_0874 | -
Pled | 2 GTP <=> cdiGMP + 2 PPi + 2 H+ | cytosol | 2.7.7.65 | pcay:FRD00_28285 or bsed:DN745_08300 or mbu:Mbur_1899 or cap:CLDAP_13880 or gba:J421_2715 or bmx:BMS_2753 | -
Monocarboxylic acid amide amidohydrolase | Monocarboxylic acid amide + H2O <=> Carboxylic acid + NH3 | cytosol | 3.5.1.4 | vei:Veis_0353 or lagg:B0E33_10030 | -
2-dehydro-L-idonate:NADP+ 5-oxidoreductase | 2-Dehydro-D-galactonate + NADP <=> 2,5-diketo-D-gluconate + NADPH + H+ | cytosol | 1.1.1.274 | gvg:HMPREF0421_20375 | -
Fructokinase | ATP + D-Fructose <=> ADP + H+ + D-fructose-6-phosphate | cytosol | 2.7.1.1, 2.7.1.4 | gvh:HMPREF9231_0350 | -
tRNA-guanine:queuine tRNA-ribosyltransferase | Base Q + tRNA guanine <=> tRNA queuine + Guanine | cytosol | 2.4.2.29 | gvh:HMPREF9231_0066 | -
Os03g0599800 protein | UDP-L-arabinofuranose <=> UDP-L-arabinose | cytosol | 5.4.99.30 | gvg:HMPREF0421_20414 or lacy:A4V08_23345 | -
Atp:L-Selenomethione S-Adenosyltransferase | Selenomethionine + H2O + ATP <=> Se-Adenosylselenomethionine + Phosphate + PPi + H+ | cytosol | 2.5.1.6 | gvh:HMPREF9231_0802 | -
Glycodeoxycholate amidohydrolase | Glycodeoxycholate + H2O <=> Deoxycholate + Glycine | cytosol | 3.5.1.24 | metg:HT051_02635 | -
aminopeptidase (gly-asn) | gly-L-asn + H2O <=> L-Asparagine + Glycine | cytosol | - | - | -
Acetyl-Phosphate Ammonia:Thioredoxin Disulfide Oxidoreductase(Glycine-Forming) | H2O + NH3 + Acetylphosphate + trdox <=> Phosphate + Glycine + H+ + trdrd | cytosol | 1.21.4.2 | - | -
Protein biosynthesis | 0.5 L-Alanine + 0.25 L-Arginine + 0.5 L-Asparagine + 0.5 L-Aspartate + 0.05 L-Cysteine + 0.25 L-Glutamine + 0.5 L-Glutamate + 0.5 Glycine + 0.05 L-Histidine + 0.5 L-Isoleucine + 0.5 L-Leucine + 0.5 L-Lysine + 0.25 L-Methionine + 0.5 L-Phenylalanine + 0.25 L-Proline + 0.5 L-Serine + 0.5 L-Threonine + 0.05 L-Tryptophan + 0.25 L-Tyrosine + 0.5 L-Valine + H2O + 20 ATP => Protein biosynthesis + 20 ADP + 20 Phosphate | cytosol | - | - | -
Biomass Reaction | 0.4 Protein biosynthesis + 0.15 RNA transcription + 0.05 DNA replication + 0.05 Lipid + 0.2 Cell Wall polymer + 0.2 Cofactor Pool + 20 H2O + 20 ATP => Biomass + 20 ADP + 20 Phosphate | cytosol | - | - | -
O3-Acetyl-L-serine acetate-lyase (adding hydrogen sulfide) | H2S2O3 + O-Acetyl-L-serine + trdrd <=> Sulfite + Acetate + H+ + L-Cysteine + trdox | cytosol | 2.5.1.47, 2.5.1.49 | pfla:Pflav_073950 or gvh:HMPREF9231_0553 | -
Citrate Oxaloacetate-Lyase (Forming Acetate From The Pro-S Carboxymethyl Group Of Citrate) | Citrate <=> Acetate + Oxaloacetate | cytosol | 4.1.3.6 | - | -
Phenyl Acetate Acetylhydrolase | Acetate + H+ + Phenol <=> PACT + H2O | cytosol | 3.1.1.2 | - | -
Hydrogen Sulfide Nadp Oxidoreductase | 3 H2O + NADP + H2S <=> NADPH + 5 H+ + Sulfite | cytosol | - | - | -
biotin synthase (ala-L producing) | Dethiobiotin + L-Cysteine => L-Alanine + 2 H+ + BIOT | cytosol | - | - | -
N-Acetylmuramoyl-Ala amidohydrolase | N-Acetylmuramoyl-Ala + H2O <=> N-Acetyl-D-muramoate + L-Alanine | cytosol | 3.5.1.28 | lpar:FAM21731_01288 or aft:BBF96_05200 or cth:Cthe_0605 or aur:HMPREF9243_1865 | -
Ornithine Ketoacid Aminotransferase | Pyruvate + Ornithine <=> L-Alanine + L-Glutamate5-semialdehyde | cytosol | 2.6.1.13 | - | -
aminopeptidase (ala-his) | L-ala-L-his + H2O <=> L-Histidine + L-Alanine | cytosol | - | - | -
aminopeptidase (ala-leu) | L-ala-L-leu + H2O <=> L-Alanine + L-Leucine | cytosol | - | - | -
aminopeptidase (ala-gln) | L-ala-L-gln + H2O <=> L-Alanine + L-Glutamine | cytosol | - | - | -
aminopeptidase (met-ala) | L-met-L-ala + H2O <=> L-Alanine + L-Methionine | cytosol | - | - | -
Cofactor Pool | 0.005 Mn2+ + 0.005 Na+ + 0.005 Ca2+ + 0.005 K+ + 0.005 BIOT + 0.005 PAN + 0.005 Pyridoxol + 0.005 Folate + 0.005 Nicotinamide + 0.005 ABEE + 0.005 Riboflavin + 0.005 Thiamin + 0.005 Co2+ + 0.005 Mg + 0.005 Fe2+ + 0.005 Cl- + 0.005 Acetyl-CoA + 0.0005 CoA + 0.0005 FAD + 0.005 NAD + 0.005 NADH + 0.005 NADP + 0.005 NADPH + 0.005 ATP + 0.005 ADP + 0.5 Phosphate + 0.005 PPi + 0.005 GTP + 0.005 GDP => Cofactor Pool | cytosol | - | - | -
Taurodeoxycholate amidohydrolase | Taurodeoxycholate + H2O <=> Taurine + Deoxycholate | cytosol | 3.5.1.24 | metg:HT051_02635 | -
CTP:tRNA cytidylyltransferase | tRNA with a 3' cytidine + CTP <=> tRNA with a 3' CC + PPi + H+ | cytosol | 2.7.7.72 | chu:CHU_2535 | -
ATP:tRNA adenylyltransferase | tRNA with a 3' CC + ATP <=> tRNA with a 3' CCA end + PPi + H+ | cytosol | 2.7.7.72 | chu:CHU_2535 | -
Se-Adenosylselenohomocysteine hydrolase | Se-Adenosylselenohomocysteine + H2O <=> Selenohomocysteine + Adenosine | cytosol | 3.3.1.1 | gvh:HMPREF9231_1173 | -
Udp Glucose Nad 6 Oxidoreductase | H2O + NAD + UDP-glucose => UDPglucuronate + NADH + 4 H+ | cytosol | - | sst:SSUST3_0748 | -
Glucose 6-Phosphate Dehydrogenase (G6P-A) | NADP + 6-O-phosphonato-alpha-D-glucopyranose <=> NADPH + H+ + 6-phospho-D-glucono-1-5-lactone | cytosol | 1.1.1.49 | gvg:HMPREF0421_21326 | -
Alpha-Amylase, Amy3, Putative / 1,4-Alpha-D-Glucan Glucanohydrolase, Putative | Starch <=> Dextrin | cytosol | 3.2.1.1 | gvg:HMPREF0421_20243 or gvh:HMPREF9231_0972 | -
Cyanoglycoside glucohydrolase | Cyanoglycoside + H2O <=> Cyanohydrin + D-Glucose | cytosol | 3.2.1.21 | noa:BKM31_32915 or now:GBF35_11770 | -
B-Galactosidase | D-Glucose + Galactose => LACT + H2O | cytosol | 3.2.1.108, 3.2.1.23 | alus:STSP2_02529 or gvh:HMPREF9231_1385 or lrs:PX52LOC_03356 or gvg:HMPREF0421_21247 or tit:Thit_0052 | -
dTDPglucose 4-epimerase | dTDPglucose <=> dTDP-galactose | cytosol | 5.1.3.2 | con:TQ29_09885 or gvh:HMPREF9231_0364 | -
ATP:N-acetyl-D-glucosamine 1-phosphotransferase | ATP + N-Acetyl-beta-D-glucosamine <=> 2-acetamido-2-deoxy-1-O-phosphonato-alpha-D-glucopyranose + ADP + H+ | cytosol | 2.7.1.162 | mro:MROS_1678 | -
R05617_c | 14 Farnesylfarnesylgeraniol + 37 1-4-Dihydroxy-2-naphthoate <=> 27 CO2 + 14 PPi + 135 H+ + 47 2dmmq7 | cytosol | - | gvh:HMPREF9231_0993 | -
biotin carboxylase | ATP + H2CO3 + Holo-[carboxylase] <=> Carboxybiotin-carboxyl-carrier protein + ADP + Phosphate + H+ | cytosol | 6.3.4.14 | gvh:HMPREF9231_0303 | -
(S)-2-Acetolactate pyruvate-lyase (carboxylating) | 2-Hydroxyethyl-ThPP + Pyruvate <=> (2S)-2-hydroxy-2-methyl-3-oxobutanoate + TPP | cytosol | 2.2.1.6 | gvg:HMPREF0421_20896 | -
(S)-2-Aceto-2-hydroxybutanoate pyruvate-lyase (carboxylating) | 2-Oxobutyrate + 2-Hydroxyethyl-ThPP <=> 2-Aceto-2-hydroxybutanoate + TPP | cytosol | 2.2.1.6 | gvg:HMPREF0421_20896 | -
2-Acetolactate pyruvate-lyase (carboxylating) | Pyruvate + 2-Hydroxyethyl-ThPP <=> TPP + ALCTT | cytosol | 2.2.1.6 | gvg:HMPREF0421_20896 | -
Aldehyde Dehydrogenase [Nad(P)+] | octanoate + NADH => alpha-Tolualdehyde + H2O + NAD + 6 H+ | cytosol | 1.2.1.3, 1.2.1.5 | - | -
diacylglycerol kinase (n-C14:0) | 1,2-Diacyl-sn-glycerol ditetradecanoyl + ATP <=> 1,2-ditetradecanoyl-sn-glycerol 3-phosphate + ADP | cytosol | 2.7.1.107 | - | -
1-tetradecanoyl-sn-glycerol 3-phosphate O-acyltransferase (n-C14:0) | 1-tetradecanoyl-sn-glycerol 3-phosphate + H+ + Myristoyl-ACP <=> 1,2-ditetradecanoyl-sn-glycerol 3-phosphate + ACP | cytosol | 2.3.1.51 | - | -
acyl-[acyl-carrier-protein] synthetase  (n-C8:0) | octanoate + ATP + ACP <=> PPi + AMP + H+ + Octanoyl-ACP | cytosol | 6.2.1.20, 6.2.1.47 | - | -
glycerol-3-phosphate acyltransferase (C14:0) | Glycerol-3-phosphate + Myristoyl-ACP <=> ACP + 1-tetradecanoyl-sn-glycerol 3-phosphate | cytosol | 2.3.1.15 | - | -
CDP-Diacylglycerol pyrophostatase (n-C14:0) | CDP-1,2-ditetradecanoylglycerol + H2O <=> CMP + H+ + 1,2-ditetradecanoyl-sn-glycerol 3-phosphate | cytosol | 3.6.1.26 | - | -
Pyridoxal 5'-Phosphate Synthase (Glutamine Hydrolyzing) | NH3 + ribose-5-phosphate + Glyceraldehyde3-phosphate => Pyridoxal phosphate + 4 H2O + Phosphate + H+ | cytosol | 4.3.3.6 | - | -
UDP-N-acetylmuramate:L-alanyl-gamma-D-glutamyl-meso-diaminopimelate-D-alanine ligase | L-alanine-D-glutamate-meso-2,6-diaminoheptanedioate-D-alanine + ATP + UDP-MurNAc <=> UDP-N-acetylmuramoyl-L-alanyl-D-gamma-glutamyl-meso-2,6-diaminopimelate-D-alanine + ADP + Phosphate + H+ | cytosol | - | - | -
UDP-N-acetylmuramoyl-L-alanyl-D-gamma-glutamyl-meso-2,6-diaminopimelate-D-alanine L,D-carboxypeptidase | UDP-N-acetylmuramoyl-L-alanyl-D-gamma-glutamyl-meso-2,6-diaminopimelate-D-alanine + H2O <=> D-Alanine + UDP-N-acetylmuramoyl-L-alanyl-D-gamma-glutamyl-meso-2-6-diaminopimelate | cytosol | - | - | -
RNA transcription | 0.5 CTP + 0.5 UTP + 2 ATP + 0.5 GTP + H2O => RNA transcription + 2 ADP + 2 Phosphate + PPi | cytosol | - | - | -
palmitoyl-UDP-glucosyltransferase (monoglucosyl) | 1,2-Diacyl-sn-glycerol dihexadecanoyl + UDP-glucose <=> Monoglucosyl-1,2 dipalmitoylglycerol + UDP | cytosol | - | - | -
Lipid composition | 0.005 Phosphatidylglycerol dioctadecanoyl + 0.005 Diglucosyl-1,2 dipalmitoylglycerol + 0.005 Phosphatidylglycerophosphate ditetradecanoyl + 0.005 Phosphatidylglycerophosphate dihexadecanoyl + 0.005 Diglucosyl-1,2 dimyristoylglycerol + 0.005 Monoglucosyl-1,2 dipalmitoylglycerol + 0.005 Monoglucosyl-1,2 dimyristoylglycerol => Lipid | cytosol | - | - | -
palmitoyl-UDP-glucosyltransferase (diglucosyl) | UDP-glucose + Monoglucosyl-1,2 dipalmitoylglycerol <=> UDP + Diglucosyl-1,2 dipalmitoylglycerol | cytosol | - | - | -
UTP:Sedoheptulose 7-phosphate 1-phosphotransferase | UTP + Sedoheptulose7-phosphate <=> UDP + H+ + Sedoheptulose 1,7-bisphosphate | cytosol | 2.7.1.11 | - | -
Phosphatidylglycerol synthase (n-C14:0) | CDP-1,2-ditetradecanoylglycerol + Glycerol-3-phosphate <=> Phosphatidylglycerophosphate ditetradecanoyl + CMP | cytosol | 2.7.8.5 | - | -
myristoyl-UDP-glucosyltransferase (monoglucosyl) | UDP-glucose + 1,2-Diacyl-sn-glycerol ditetradecanoyl <=> UDP + Monoglucosyl-1,2 dimyristoylglycerol | cytosol | - | - | -
myristoyl-UDP-glucosyltransferase (diglucosyl) | Monoglucosyl-1,2 dimyristoylglycerol + UDP-glucose <=> Diglucosyl-1,2 dimyristoylglycerol + UDP | cytosol | - | - | -
rxn11511 | Fructoselysine 6-phosphate + H2O <=> L-Lysine + D-glucose-6-phosphate | cytosol | 3.5.-.- | - | -
Teichoic acid biosynthesis | N-Acetyl-beta-D-mannosaminyl-1,4-N-acetyl-D- glucosaminyldiphosphoundecaprenol + CDPglycerol => Teichoic acid + CMP | cytosol | - | - | -
Gram positive cell wall biosynthesis | 1.5 generic peptidoglycan (mass) + 0.05 Teichoic acid => Cell Wall polymer | cytosol | - | - | -
rxn44864_c | L-Tyrosine <=> Phenol + Dehydroalanine | cytosol | - | - | -
fatty-acid--CoA ligase (n-C24:0), peroxisomal | ATP + CoA + tetracosanoate => Lignoceroyl-CoA + PPi + AMP + H+ | cytosol | - | - | -
fatty acid oxidation (tetradecansoyl-CoA), peroxisomal | 3 H2O + 3 NAD + 3 O2 + 3 CoA + Lignoceroyl-CoA <=> strcoa + 3 NADH + 3 Acetyl-CoA + 3 H2O2 + 3 H+ | cytosol | - | - | -
Fatty acid oxidation (double bond on odd num. carbon), peroxisomal | Tetradecenoyl-CoA + 6 H2O + 6 NAD + 5 O2 + 6 CoA <=> 6 NADH + 7 Acetyl-CoA + 5 H2O2 + 7 H+ | cytosol | - | - | -
stearoyl-1-acylglycerol-3-phosphate O-acyltransferase | H+ + strcoa + 1-octadecanoyl-sn-glycerol 3-phosphate <=> 1,2-dioctadecanoyl-sn-glycerol 3-phosphate + CoA | cytosol | 2.3.1.51 | - | -
cardiolipin hydrolase (periplasm, n-C18:0) | cardiolipin tetraoctadecanoyl + H2O <=> 1,2-dioctadecanoyl-sn-glycerol 3-phosphate + Phosphatidylglycerol dioctadecanoyl | cytosol | - | - | -
cardiolipin synthase (periplasmic, n-C18:0) | 2 Phosphatidylglycerol dioctadecanoyl <=> Glycerol + cardiolipin tetraoctadecanoyl | cytosol | - | - | -
Protoporphyrinogen oxidase | 3 O2 + 6 H+ + ProtoporphyrinogenIX <=> 6 H2O + Protoporphyrin | cytosol | 1.3.3.4 | - | -
protoporphyrinogen oxidase anaerobic | ProtoporphyrinogenIX <=> 6 H+ + Protoporphyrin | cytosol | - | - | -
CDP-Diacylglycerol pyrophostatase (n-C16:0) | CDP-1,2-dihexadecanoylglycerol + H2O <=> 1,2-dihexadecanoyl-sn-glycerol 3-phosphate + CMP + H+ | cytosol | 3.6.1.26 | - | -
palmitoyl-1-acylglycerol-3-phosphate O-acyltransferase | 1-hexadecanoyl-sn-glycerol 3-phosphate + Palmitoyl-CoA <=> CoA + 1,2-dihexadecanoyl-sn-glycerol 3-phosphate | cytosol | 2.3.1.51 | - | -
diacylglycerol kinase (n-C16:0) | ATP + 1,2-Diacyl-sn-glycerol dihexadecanoyl <=> ADP + 1,2-dihexadecanoyl-sn-glycerol 3-phosphate | cytosol | 2.7.1.107 | - | -
Phosphatidylglycerol synthase (n-C16:0) | Glycerol-3-phosphate + CDP-1,2-dihexadecanoylglycerol <=> Phosphatidylglycerophosphate dihexadecanoyl + CMP | cytosol | 2.7.8.5 | - | -
5',5'''-P-1,P-4-tetraphosphate phosphorylase | ADP + GTP + H+ <=> H2O + Phosphate + AppppA | cytosol | - | - | -
Glycerol-3-Phosphate: Acyl-Coa Acyltransferase (16:0) | H+ + Glycerol-3-phosphate + Palmitoyl-CoA <=> CoA + 1-hexadecanoyl-sn-glycerol 3-phosphate | cytosol | 2.3.1.15 | - | -
RXN-12641 | DIHYDRO-SPHINGOSINE + NAD <=> NADH + H+ + 3-Dehydrosphinganine | cytosol | 1.1.1.- | - | -
L-Aspartate:ammonia ligase (ADP-forming) | ATP + NH3 + L-Aspartate => L-Asparagine + ADP + Phosphate + H+ | cytosol | 6.3.1.4 | - | -
acyl carrier protein synthase, mitochondrial | H2O + CoA => Adenosine 3-5-bisphosphate + 2 H+ + Phosphopantetheine | cytosol | - | - | -
Nicotinate Nucleotide Pyrophosphate Phosphoribosyltransferase Carboxylating | H+ + 5 PRPP + 3 Quinolinate => 6 PPi + 13 CO + 3 Nicotinate ribonucleotide | cytosol | - | - | -
Pyruvate Oxidase (2) | H2O + 1.5 O2 + Phosphate + Pyruvate + H+ <=> CO2 + 2 H2O2 + Acetylphosphate | cytosol | - | - | -
SPHINGANINE-KINASE-RXN | ATP + DIHYDRO-SPHINGOSINE <=> ADP + H+ + Sphinganine 1-phosphate | cytosol | 2.7.1.91 | - | -
Decaprenyl diphosphate synthase | 7 Isopentenyldiphosphate + Farnesyldiphosphate <=> (E,E,E,E,E,E,E,Z,Z) Decaprenyl diphosphate + 7 PPi + 7 H+ | cytosol | - | - | -
undecaprenyl-diphosphate synthase | (E,E,E,E,E,E,E,Z,Z) Decaprenyl diphosphate + Isopentenyldiphosphate <=> PPi + H+ + Bactoprenyl diphosphate | cytosol | - | - | -
Sodium Pump | 3 Na+ [extracellular] + H2O [extracellular] + ATP [cytosol] + 2 K+ [extracellular] <=> ADP [cytosol] + Phosphate [cytosol] + H+ [cytosol] + 2 K+ [cytosol] + 3 Na+ [cytosol] | several | 3.6.3.9, 7.2.2.l | - | -
aminopeptidase (pro-gly) | L-Prolinylglycine + H2O => Glycine + 2 H+ + L-Proline | cytosol | 3.4.11.2 | - | -
DNA replication | dATP + 0.5 dCTP + TTP + 0.5 dGTP + 4 ATP + H2O => DNA replication + 4 ADP + 4 Phosphate + PPi | cytosol | - | - | -
Peptidoglycan synthesis | Undecaprenyl-diphospho-N-acetylmuramoyl-(N-acetylglucosamine)-L-alanyl-gamma-D-glutamyl-L-lysyl-D-alanyl-D-alanine + Undecaprenyl-diphospho-N-acetylmuramoyl--N-acetylglucosamine-L-ala-D-glu-meso-2-6-diaminopimeloyl-D-ala-D-ala + 4 ATP + H2O => generic peptidoglycan (mass) + Bactoprenyl diphosphate + 0.5 D-Alanine + 4 ADP + 4 Phosphate | cytosol | - | - | -
(E)-Octaprenyl-Diphosphate:Isopentenyl-Diphosphate Octaprenyltranstransferase | Isopentenyldiphosphate + Farnesylfarnesylgeraniol => Solanesyl diphosphate + PPi + H+ | cytosol | 2.5.1.-, 2.5.1.84, 2.5.1.85 | - | -
OPPSYN-RXN | Solanesyl diphosphate + Isopentenyldiphosphate => PPi + H+ + (2E,6E,10E,14E,18E,22E,26E,30E,34E)-3,7,11,15,19,23,27,31,35,39-decamethyltetraconta-2,6,10,14,18,22,26,30,34,38-decaen-1-yl diphosphate | cytosol | 2.5.1.- | - | -
undecaprenyl-diphosphate synthase | (2E,6E,10E,14E,18E,22E,26E,30E,34E)-3,7,11,15,19,23,27,31,35,39-decamethyltetraconta-2,6,10,14,18,22,26,30,34,38-decaen-1-yl diphosphate + Isopentenyldiphosphate => PPi + H+ + Bactoprenyl diphosphate | cytosol | - | - | -
rxn41598_c | 40 H2O + 40 ATP + N2 + 12 Reduced-ferredoxins <=> 40 ADP + 40 Phosphate + 2 NH3 + 26 H+ + 3 H2 + 12 Oxidized-ferredoxins | cytosol | 1.18.6.2 | - | -
nitrogenase | 32 H2O + 32 ATP + N2 + 8 ferredoxin (reduced) 2[4Fe-4S] <=> 32 ADP + 32 Phosphate + 2 NH3 + 22 H+ + H2 + 8 ferredoxin (oxidized) 2[4Fe-4S] | cytosol | - | - | -
indolepyruvate ferredoxin oxidoreductase (phenylpyvurate) | 2 ferredoxin (oxidized) 2[4Fe-4S] + CoA + Phenylpyruvate <=> 2 ferredoxin (reduced) 2[4Fe-4S] + CO2 + H+ + Phenylacetyl-CoA | cytosol | - | - | -

Genes: abq:ABAZ39_06030, rpe:RPE_1761, gak:X907_0578, alus:STSP2_02529, gvh:HMPREF9231_1385, lrs:PX52LOC_03356, gvg:HMPREF0421_21247, tit:Thit_0052, fma:FMG_0874, pcay:FRD00_28285, bsed:DN745_08300, mbu:Mbur_1899, cap:CLDAP_13880, gba:J421_2715, bmx:BMS_2753, vei:Veis_0353, lagg:B0E33_10030, gvg:HMPREF0421_20375, gvh:HMPREF9231_0350, gvh:HMPREF9231_0066, gvg:HMPREF0421_20414, lacy:A4V08_23345, kst:KSMBR1_2007, gvh:HMPREF9231_1063, gvh:HMPREF9231_0802, pfla:Pflav_073950, gvh:HMPREF9231_0553, metg:HT051_02635, chu:CHU_2535, gvh:HMPREF9231_1173, sst:SSUST3_0748, gvg:HMPREF0421_21326, gvg:HMPREF0421_20243, gvh:HMPREF9231_0972, lpar:FAM21731_01288, aft:BBF96_05200, cth:Cthe_0605, aur:HMPREF9243_1865, noa:BKM31_32915, now:GBF35_11770, con:TQ29_09885, gvh:HMPREF9231_0364, mro:MROS_1678, gvh:HMPREF9231_0993, gvh:HMPREF9231_0303, gvg:HMPREF0421_20896